Cysteine Metabolism in Rhizobium leguminosarum bv trifolii WSM2304
Subsystem of EMBL GEMs Rhizobium leguminosarum bv trifolii WSM2304, a genome-scale metabolic model of Rhizobium leguminosarum bv trifolii WSM2304. It holds 10 reactions and 24 genes.
The model file names no subsystems; reactions are grouped by the subsystem or pathway that their identifiers have in BiGG, VMH, KEGG or MetaCyc, so a group may be only a fragment of its pathway.

- Cys-Gly + H2O → L-Cysteine + Glycine in the cytosol. Alanyl aminopeptidase (cys-gly) (EC 3.4.13.18), encoded by WP_012557073.1 or WP_012557175.1 or WP_012559583.1.
- L-Cysteine + H2O → Hydrogen sulfide + Ammonium + Pyruvate in the cytosol. Cysteine Desulfhydrase (EC 4.4.1.8), encoded by WP_003592042.1 or WP_012555779.1 or WP_012555828.1 or WP_012557534.1.
- O-Acetyl-L-serine + Hydrogen sulfide → Acetate + L-Cysteine + H+ in the cytosol. Cysteine synthase (EC 2.5.1.65), encoded by WP_012557318.1 or WP_012557442.1 or WP_012559701.1.
- ATP + GTP + H2O + Sulfate → Adenosine 5'-phosphosulfate + GDP + Phosphate + Diphosphate in the cytosol. Sulfate adenyltransferase (EC 2.7.7.4), encoded by WP_003573803.1 or (WP_012556947.1 and WP_012556948.1).
- Adenosine 5'-phosphosulfate + ATP → ADP + H+ + 3'-Phosphoadenylyl sulfate in the cytosol. Adenylyl-sulfate kinase (EC 2.7.1.25), encoded by WP_012558670.1.
- 3'-Phosphoadenylyl sulfate + Reduced thioredoxin → 2 H+ + Adenosine 3',5'-bisphosphate + Sulfite + Oxidized thioredoxin in the cytosol. Phosphoadenylyl-sulfate reductase (thioredoxin) (EC 1.8.4.8), encoded by WP_003589503.1.
- H2O + Adenosine 3',5'-bisphosphate → AMP + Phosphate in the cytosol. 3',5'-bisphosphate nucleotidase (EC 3.1.3.7), encoded by WP_003586945.1 or WP_012556726.1 or WP_012558739.1.
- Glutaredoxin (reduced) + 3'-Phosphoadenylyl sulfate → Glutaredoxin (oxidized) + 2 H+ + Adenosine 3',5'-bisphosphate + Sulfite in the cytosol. Phosphoadenylyl-sulfate reductase (glutaredoxin) (EC 1.8.4.8), encoded by WP_003586231.1 or WP_003590021.1.
- Acetyl-CoA + L-Serine ⇌ O-Acetyl-L-serine + CoA in the cytosol. Serine O-acetyltransferase (EC 2.3.1.30), encoded by WP_003586279.1 or WP_012557537.1 or WP_012558978.1.
- O-Acetyl-L-serine + Thiosulfate → Acetate + S-Sulfo-L-cysteine in the cytosol. O-acetyl-L-serine sulfhydrylase (EC 2.5.1.47), encoded by WP_012556598.1.

Genes: WP_012558670.1, WP_012557073.1, WP_012557175.1, WP_012559583.1, WP_003586945.1, WP_012556726.1, WP_012558739.1, WP_003592042.1, WP_012555779.1, WP_012555828.1, WP_012557534.1, WP_012557318.1, WP_012557442.1, WP_012559701.1, WP_003589503.1, WP_003586231.1, WP_003590021.1, WP_003573803.1, WP_012556947.1, WP_012556948.1, WP_003586279.1, WP_012557537.1, WP_012558978.1, WP_012556598.1